Arginine and proline metabolism in Campylobacter coli 2685
Subsystem of AGORA2 Campylobacter coli 2685, a genome-scale metabolic model of Campylobacter coli 2685, version 2.01. It holds 28 reactions and 33 genes.

reaction | equation | compartment | EC | gene rule | PMID
1P4H2CBXLAH: 1-Pyrroline-4-hydroxy-2-carboxylate aminohydrolase (decyclizing) | 1-Pyrroline-4-hydroxy-2-carboxylate + H2O + H+ <=> 2,5-Dioxopentanoate + Ammonium | cytosol | 3.5.4.22 | CCO112_RS00300 | -
ACGK: acetylglutamate kinase | N-acetyl-L-glutamate(2-) + ATP => N-acetyl-L-gamma-glutamyl phosphate(3-) + ADP | cytosol | 2.7.2.8 | 887318.3.622_2.peg | -
ACOCT: N-acetylornithine carbamoyltransferase | N(2)-acetyl-L-ornithine + Carbamoyl phosphate => N-Acetyl-L-citrulline + phosphate | cytosol | 2.1.3.9 | WP_002794684.1 or CCO112_RS00835 | -
ACOTA: acetylornithine transaminase | N(2)-acetyl-L-ornithine + 2-Oxoglutarate <=> 2-acetamido-5-oxopentanoate + L-glutamate | cytosol | 2.6.1.11 | 887318.3.623_7.peg | -
GLU5K: glutamate 5-kinase | ATP + L-glutamate => ADP + L-Glutamate 5-phosphate | cytosol | 2.7.2.11 | 887318.3.1582.peg | -
G5SDr: Glutamate-5-semialdehyde dehydrogenase, reversible | L-Glutamate 5-phosphate + H+ + NADPH <=> L-Glutamate 5-semialdehyde + NADP+ + phosphate | cytosol | 1.2.1.41 | 887318.3.351.peg | -
ADMDC: Adenosylmethionine Decarboxylase | S-Adenosyl-L-methionine + H+ => S-Adenosylmethioninamine + CO2 | cytosol | 4.1.1.50 | - | -
ALPHNH: allophanate hydrolase | Allophanate + H2O + 3 H+ => 2 CO2 + 2 Ammonium | cytosol | 3.5.1.54 | (FOC43_RS08495 or pxpB) or (CCO112_RS04130 and CCO112_RS04135) | -
AMID: amidase | 4-Guanidinobutanamide + H2O => 4-Guanidinobutanoate + Ammonium | cytosol | 3.5.1.4 | CCO112_RS01715 or CCO112_RS05760 | -
ARGAMDTR: L-Arginine:glycine amidinotransferase | 4-Aminobutanoate + L-arginine <=> 4-Guanidinobutanoate + Ornithine | cytosol | - | CCO112_RS03735 or FOC43_RS06105 | -
AMID2: amidase | H2O + 2-Phenylacetamide => Ammonium + phenylacetate | cytosol | 3.5.1.4 | CCO112_RS01715 or CCO112_RS05760 | -
AMID4: amidase | Acetamide + H2O => Acetate + Ammonium | cytosol | 3.5.1.4 | CCO112_RS01715 or CCO112_RS05760 | -
AMID5: amidase | Acrylamide + H2O => acrylate + Ammonium | cytosol | 3.5.1.4 | CCO112_RS05760 or CCO112_RS01715 | -
ARGDC: arginine decarboxylase | L-arginine + H+ => agmatinium(2+) + CO2 | cytosol | 4.1.1.19 | CCO112_RS07840 or speA | -
AGMD: Agmantine deiminase | agmatinium(2+) + H2O => N-Carbamoylputrescine + Ammonium | cytosol | 3.5.3.12 | CCO112_RS05750 | -
CRTNIH: Creatinine iminohydrolase | creatinine + H2O + H+ <=> N-Methylhydantoin + Ammonium | cytosol | - | ribA or CCO112_RS04470 or CCO112_RS04280 | -
EHGLAT: L-Erythro-4-Hydroxyglutamate:2-Oxoglutarate Aminotransferase | 2-Oxoglutarate + erythro-4-hydroxy-L-glutamate(1-) => 4-hydroxy-2-oxoglutarate(2-) + L-glutamate | cytosol | 2.6.1.1 | CCO112_RS05480 or WP_002778622.1 or CCO112_RS07830 or WP_002793439.1 | -
GGGABADr: gamma-glutamyl-gamma aminobutyric acid dehydrogenase | gamma-glutamyl-gamma-butyraldehyde + H2O + NADP+ <=> gamma-glutamyl-gamma aminobutyric acid + 2 H+ + NADPH | cytosol | 1.2.1.- | CCO112_RS01910 or WP_002783302.1 | -
GGGABARr: Gamma-glutamyl-gamma aminobutyric acid dehydrogenase, NAD | gamma-glutamyl-gamma-butyraldehyde + H2O + NAD+ <=> gamma-glutamyl-gamma aminobutyric acid + 2 H+ + NADH | cytosol | 1.2.1.- | WP_002783302.1 or CCO112_RS01910 | -
GSPMDS: Glutathionylspermidine synthetase | ATP + Reduced glutathione + Spermidine => ADP + Glutathionylspermidine + H+ + phosphate | cytosol | 6.3.1.8 | FOC43_RS05605 | -
MBPAOMT: S-Adenosyl-L-methionine:[myelin-basic-protein]-arginine N-omega methyltransferase | S-Adenosyl-L-methionine + [Myeline basic protein] L-arginine <=> S-Adenosyl-L-homocysteine + H+ + [Myeline basic protein] N(omega)-methyl-L-arginine | cytosol | - | FOC43_RS04910 | -
MTAN: methylthioadenosine nucleosidase | 5-Methylthioadenosine + H2O => 5-Methylthio-D-ribose + Adenine | cytosol | 3.2.2.16 | - | -
P5CRyr: L-ProlineNADP+ 5-oxidoreductase | NADP+ + L-proline <=> 1-Pyrroline-5-carboxylate + 2 H+ + NADPH | cytosol | 1.5.1.2 | WP_002780246.1 or CCO112_RS03415 | -
PRO1x: L-ProlineNAD+ 5-Oxidoreductase | NAD+ + L-proline => 1-Pyrroline-5-carboxylate + 2 H+ + NADH | cytosol | 1.5.1.2, 1.5.99.8 | CCO112_RS03415 or WP_002780246.1 | -
PROD2: Proline Dehydrogenase | FAD + L-proline => 1-Pyrroline-5-carboxylate + FADH2 + H+ | cytosol | 1.5.-.-, 1.5.99.8 | CCO112_RS04775 | -
PROD3: Proline dehydrogenase (trans-4-Hydroxy-L-proline) | trans-4-hydroxy-L-proline + FAD <=> L-1-Pyrroline-3-hydroxy-5-carboxylate + FADH2 + H+ | cytosol | 1.5.99.8 | CCO112_RS04775 | -
PSCNABT: Spermidine:putrescine 4-aminobutyltransferase | Putrescine + Spermidine <=> trimethylenediaminium + Homospermidine | cytosol | - | WP_002793581.1 | -
UREA: urease | H2O + 2 H+ + Urea => CO2 + 2 Ammonium | cytosol | 3.5.1.5 | CCO112_RS05760 | -